Phosphonate and phosphinate metabolism - Halomonas sp. KO116
KEGG pathway hak00440
Organism: Halomonas sp. KO116 (Prokaryotes > Bacteria > other Gammaproteobacteria > Halomonas)
Projected from a reference pathway through KEGG orthologs, so not all of it need apply to this organism.
Class: Metabolism > Metabolism of other amino acids

Natural products containing carbon-phosphorous bonds, so-called C-P compounds, are derivatives of phosphonate and phosphinate with substitution of alkyl group for hydrogen of phosphorus-hydrogen bonds. C-P compounds have been found in many organisms, but only protists and bacteria, mostly Actinobacteria, have biosynthetic capacity. A common reaction in the biosynthetic pathway is C-P bond forming reaction from phosphoenolpyruvate (PEP) to phosphonopyruvate (PnPy) catalyzed by PEP phosphomutase. 2-Aminoethylphosphonate (AEP) is the most abundant C-P compound in the natural world. AEP derivatives include phosphonoprotein, phosphonoglycan, and phosphonolipid. Other known C-P compounds are bioactive substances used in medicine (antibiotics) and agriculture (herbicide) such as fosfomycin, FR-33289, rhizocticin, and bialaphos.

## Reactions
Phosphonoacetaldehyde => Acetaldehyde. Phosphonoacetaldehyde + H2O <=> Acetaldehyde + Orthophosphate (R00747, EC 3.11.1.1). Catalysed by phosphonoacetaldehyde hydrolase: KO116_00582.
2-Aminoethylphosphonate => Phosphonoacetaldehyde. 2-Aminoethylphosphonate + Pyruvate <=> Phosphonoacetaldehyde + L-Alanine (R04152, EC 2.6.1.37). Catalysed by 2-aminoethylphosphonate-pyruvate transaminase: KO116_00581.
